Pathway: Butanoate metabolism - Bacillus sp. FCW2
KEGG pathway bafc00650
Organism: Bacillus sp. FCW2 (Prokaryotes > Bacteria > Bacilli > Bacillus)
Genes are placed on KEGG's reference pathway by orthology. The organism may not use every step.
Only part of this genome's gene assignments is listed here.
Class: Metabolism > Carbohydrate metabolism

GABA (gamma-Aminobutyrate) shunt (module M00027, partly present):
1. L-Glutamate => 4-Aminobutanoate. Reaction R00261.
2. 4-Aminobutanoate <=> Succinate semialdehyde. 4-Aminobutanoate + 2-Oxoglutarate <=> Succinate semialdehyde + L-Glutamate (R01648, EC 2.6.1.19). Catalysed by 4-aminobutyrate aminotransferase / (S)-3-amino-2-methylpropionate transaminase / 5-aminovalerate transaminase: gabT (K3G25_19505).
3. Succinate semialdehyde => Succinate. Succinate semialdehyde + NAD+ + H2O <=> Succinate + NADH + H+ (R00713, EC 1.2.1.16). Catalysed by succinate-semialdehyde dehydrogenase / glutarate-semialdehyde dehydrogenase: gabD (K3G25_19510). Alternatively: Succinate semialdehyde + NADP+ + H2O <=> Succinate + NADPH + H+ (R00714, EC 1.2.1.16, 1.2.1.79). Catalysed by succinate-semialdehyde dehydrogenase / glutarate-semialdehyde dehydrogenase: gabD.

Further reactions:
* (S)-3-Hydroxy-3-methylglutaryl-CoA => Acetoacetate + Acetyl-CoA. (S)-3-Hydroxy-3-methylglutaryl-CoA <=> Acetyl-CoA + Acetoacetate (R01360, EC 4.1.3.4). Catalysed by hydroxymethylglutaryl-CoA lyase: K3G25_17115.
* Acetoacetyl-CoA <=> Acetoacetate. Acetoacetyl-CoA + Acetate <=> Acetoacetate + Acetyl-CoA (R01359, EC 2.8.3.8). Catalysed by acetate CoA/acetoacetate CoA-transferase alpha subunit: K3G25_08545.
* Succinate <=> Fumarate. Quinone + Succinate <=> Hydroquinone + Fumarate (R02164, EC 1.3.5.1). Catalysed by succinate dehydrogenase flavoprotein subunit: sdhA (K3G25_04630); succinate dehydrogenase iron-sulfur subunit: sdhB (K3G25_04635); succinate dehydrogenase cytochrome b subunit: sdhC (K3G25_04625).
* Pyruvate => (S)-2-Acetolactate. (S)-2-Acetolactate + CO2 <=> 2 Pyruvate (R00226, EC 2.2.1.6). Catalysed by acetolactate synthase I/II/III large subunit: ilvB (K3G25_04725), alsS (K3G25_12240); acetolactate synthase I/III small subunit: ilvN (K3G25_04730).
* (S)-2-Acetolactate => (R)-Acetoin. (S)-2-Acetolactate <=> (R)-Acetoin + CO2 (R02948, EC 4.1.1.5). Catalysed by acetolactate decarboxylase: budA (K3G25_12235).
* (R)-Acetoin <=> (R,R)-Butane-2,3-diol. (R,R)-Butane-2,3-diol + NAD+ <=> (R)-Acetoin + NADH + H+ (R02946, EC 1.1.1.4). Catalysed by (R,R)-butanediol dehydrogenase / meso-butanediol dehydrogenase / diacetyl reductase: K3G25_15730.
* Diacetyl => (R)-Acetoin. (R)-Acetoin + NAD+ <=> Diacetyl + NADH + H+ (R02855, EC 1.1.1.303). Catalysed by (R,R)-butanediol dehydrogenase / meso-butanediol dehydrogenase / diacetyl reductase: K3G25_15730.
* Butanoyl-CoA <=> Butanoylphosphate. Butanoyl-CoA + Orthophosphate <=> CoA + Butanoylphosphate (R01174, EC 2.3.1.19). Catalysed by phosphate butyryltransferase: yqiS (K3G25_06280).
* Butanoyl-CoA <=> Butanoic acid. Butanoyl-CoA + Acetate <=> Butanoic acid + Acetyl-CoA (R01179, EC 2.8.3.8). Catalysed by acetate CoA/acetoacetate CoA-transferase alpha subunit: K3G25_08545.
* Butanoic acid <=> Butanoylphosphate. ATP + Butanoic acid <=> ADP + Butanoylphosphate (R01688, EC 2.7.2.7). Catalysed by butyrate kinase: buk (K3G25_06290).
* meso-2,3-Butanediol <=> (S)-Acetoin. meso-2,3-Butanediol + NAD+ <=> (S)-Acetoin + NADH + H+ (R10504, EC 1.1.1.-). Catalysed by (R,R)-butanediol dehydrogenase / meso-butanediol dehydrogenase / diacetyl reductase: K3G25_15730.
